AGORA 1.03 Stoquefichus massiliensis AP9: Peptide metabolism
Organism: Stoquefichus massiliensis AP9
18 reactions and 4 genes.

- L-alanyl-L-aspartate + H2O ⇌ L-alanine + L-aspartate(1-) in the cytosol. Hydrolysis of L-alanyl-L-aspartate, encoded by g.208018.CDS.3275 or g.208018.CDS.1296 or g.208018.CDS.204 or g.208018.CDS.298.
- L-alanyl-L-glutamine + H2O ⇌ L-alanine + L-glutamine in the cytosol. Hydrolysis of L-alanyl-L-glutamine, encoded by g.208018.CDS.3275 or g.208018.CDS.1296 or g.208018.CDS.204 or g.208018.CDS.298.
- L-alanyl-L-glutamate + H2O ⇌ L-alanine + L-glutamate(1-) in the cytosol. Hydrolysis of L-alanyl-L-glutamate, encoded by g.208018.CDS.3275 or g.208018.CDS.1296 or g.208018.CDS.204 or g.208018.CDS.298.
- L-alanylglycine + H2O ⇌ L-alanine + Glycine in the cytosol. Hydrolysis of L-alanylglycine, encoded by g.208018.CDS.3275 or g.208018.CDS.1296 or g.208018.CDS.204 or g.208018.CDS.298.
- L-alanyl-L-histidine + H2O ⇌ L-alanine + L-histidine in the cytosol. Hydrolysis of L-alanyl-L-histidine, encoded by g.208018.CDS.3275 or g.208018.CDS.1296 or g.208018.CDS.204 or g.208018.CDS.298.
- L-alanyl-L-leucine + H2O ⇌ L-alanine + L-leucine in the cytosol. Hydrolysis of L-alanyl-L-leucine, encoded by g.208018.CDS.3275 or g.208018.CDS.1296 or g.208018.CDS.204 or g.208018.CDS.298.
- L-alanyl-L-threonine + H2O ⇌ L-alanine + L-threonine in the cytosol. Hydrolysis of L-alanyl-L-threonine, encoded by g.208018.CDS.3275 or g.208018.CDS.1296 or g.208018.CDS.204 or g.208018.CDS.298.
- H2O + L-methionyl-L-alanine ⇌ L-alanine + L-methionine in the cytosol. Hydrolysis of L-methionyl-L-alanine, encoded by g.208018.CDS.3275 or g.208018.CDS.1296 or g.208018.CDS.204 or g.208018.CDS.298.
- Glycyl-L-methionine + H2O ⇌ Glycine + L-methionine in the cytosol. Hydrolysis of Glycyl-L-methionine, encoded by g.208018.CDS.3275 or g.208018.CDS.1296 or g.208018.CDS.204 or g.208018.CDS.298.
- Glycyl-L-asparagine + H2O ⇌ L-asparagine + Glycine in the cytosol. Hydrolysis of Glycyl-L-asparagine, encoded by g.208018.CDS.3275 or g.208018.CDS.1296 or g.208018.CDS.204 or g.208018.CDS.298.
- Glycyl-L-aspartate + H2O ⇌ L-aspartate(1-) + Glycine in the cytosol. Hydrolysis of Glycyl-L-aspartate, encoded by g.208018.CDS.3275 or g.208018.CDS.1296 or g.208018.CDS.204 or g.208018.CDS.298.
- Glycyl-L-glutamine + H2O ⇌ L-glutamine + Glycine in the cytosol. Hydrolysis of Glycyl-L-glutamine, encoded by g.208018.CDS.3275 or g.208018.CDS.1296 or g.208018.CDS.204 or g.208018.CDS.298.
- Glycyl-L-glutamate + H2O ⇌ L-glutamate(1-) + Glycine in the cytosol. Hydrolysis of Glycyl-L-glutamate, encoded by g.208018.CDS.3275 or g.208018.CDS.1296 or g.208018.CDS.204 or g.208018.CDS.298.
- Glycylleucine + H2O ⇌ Glycine + L-leucine in the cytosol. Hydrolysis of Glycylleucine (EC 3.4.11.2), encoded by g.208018.CDS.3275 or g.208018.CDS.1296 or g.208018.CDS.204 or g.208018.CDS.298.
- Glycylphenylalanine + H2O ⇌ Glycine + L-phenylalanine in the cytosol. Hydrolysis of Glycylphenylalanine (EC 3.4.11.2, 3.4.13), encoded by g.208018.CDS.3275 or g.208018.CDS.1296 or g.208018.CDS.204 or g.208018.CDS.298.
- Glycylproline + H2O ⇌ Glycine + L-proline in the cytosol. Hydrolysis of Prolylglycine (EC 3.4.13.18), encoded by g.208018.CDS.3275 or g.208018.CDS.1296 or g.208018.CDS.204 or g.208018.CDS.298.
- Glycyl-L-tyrosine + H2O ⇌ Glycine + L-tyrosine in the cytosol. Hydrolysis of Glycyl-L-tyrosine, encoded by g.208018.CDS.3275 or g.208018.CDS.1296 or g.208018.CDS.204 or g.208018.CDS.298.
- Gly-Cys + H2O → L-cysteine + Glycine in the cytosol. Gly-Cys aminopeptidase, encoded by g.208018.CDS.3275 or g.208018.CDS.1296 or g.208018.CDS.204 or g.208018.CDS.298.

Genes: g.208018.CDS.3275, g.208018.CDS.1296, g.208018.CDS.204, g.208018.CDS.298